A KEGG organism pathway
Organism: Bradyrhizobium sp. Ash2021 (Prokaryotes > Bacteria > Alphaproteobacteria > Bradyrhizobium)
Genes are placed on KEGG's reference pathway by orthology. The organism may not use every step.
Only part of this genome's gene assignments is listed here.

## Reaction sequence 1
Step 1: Pyruvate + Thiamin diphosphate => 2-(alpha-Hydroxyethyl)thiamine diphosphate. Pyruvate + Thiamin diphosphate <=> 2-(alpha-Hydroxyethyl)thiamine diphosphate + CO2 (R00014, EC 1.2.4.1). Catalysed by pyruvate dehydrogenase E1 component subunit alpha: pdhA (NL528_25140); pyruvate dehydrogenase E1 component subunit beta: NL528_25135; pyruvate dehydrogenase E1 component: NL528_15540.
Step 2: 2-(alpha-Hydroxyethyl)thiamine diphosphate + Enzyme N6-(lipoyl)lysine <=> [Dihydrolipoyllysine-residue acetyltransferase] S-acetyldihydrolipoyllysine + Thiamin diphosphate (R03270, EC 1.2.4.1). Catalysed by pyruvate dehydrogenase E1 component subunit alpha: pdhA; pyruvate dehydrogenase E1 component subunit beta: NL528_25135; pyruvate dehydrogenase E1 component: NL528_15540.
Step 3: [Dihydrolipoyllysine-residue acetyltransferase] S-acetyldihydrolipoyllysine => Acetyl-CoA + Enzyme N6-(dihydrolipoyl)lysine. Acetyl-CoA + Enzyme N6-(dihydrolipoyl)lysine <=> CoA + [Dihydrolipoyllysine-residue acetyltransferase] S-acetyldihydrolipoyllysine (R02569, EC 2.3.1.12). Catalysed by pyruvate dehydrogenase E2 component (dihydrolipoyllysine-residue acetyltransferase): NL528_25120.
  Alternative to steps 1-3: Pyruvate => Acetyl-CoA. Pyruvate + CoA + NAD+ <=> Acetyl-CoA + CO2 + NADH + H+ (R00209, EC 1.2.1.104). Catalysed by pyruvate dehydrogenase E1 component subunit alpha: pdhA; pyruvate dehydrogenase E1 component subunit beta: NL528_25135; pyruvate dehydrogenase E1 component: NL528_15540; dihydrolipoyl dehydrogenase: lpdA (NL528_02240), lpdA (NL528_25110); pyruvate dehydrogenase E2 component (dihydrolipoyllysine-residue acetyltransferase): NL528_25120.
Step 4: Enzyme N6-(dihydrolipoyl)lysine <=> Enzyme N6-(lipoyl)lysine. Enzyme N6-(dihydrolipoyl)lysine + NAD+ <=> Enzyme N6-(lipoyl)lysine + NADH + H+ (R07618, EC 1.8.1.4). Catalysed by dihydrolipoyl dehydrogenase: lpdA.

## Reaction sequence 2
Step 1: Octanoyl-[acp] => [Lipoyl-carrier protein E2]-N6-octanoyl-L-lysine. Octanoyl-[acp] + Lipoyl-carrier protein E2 <=> [Lipoyl-carrier protein E2]-N6-octanoyl-L-lysine + Acyl-carrier protein (R12427, EC 2.3.1.181). Catalysed by lipoyl(octanoyl) transferase: lipB (NL528_27125).
Step 2: [Lipoyl-carrier protein E2]-N6-octanoyl-L-lysine => Enzyme N6-(dihydrolipoyl)lysine. [Lipoyl-carrier protein E2]-N6-octanoyl-L-lysine + [Fe-S] cluster scaffold protein carrying a [4Fe-4S]2+ cluster + 2 S-Adenosyl-L-methionine + 2 Reduced [2Fe-2S] ferredoxin + 8 H+ <=> Enzyme N6-(dihydrolipoyl)lysine + [Fe-S] cluster scaffold protein + 2 Hydrogen sulfide + 4 Fe2+ + 2 L-Methionine + 2 5'-Deoxyadenosine + 2 Oxidized [2Fe-2S] ferredoxin (R12423, EC 2.8.1.8). Catalysed by lipoyl synthase: lipA (NL528_22340).
Step 3: From the substrate of step 1: Octanoyl-[acp] => [Glycine cleavage system H]-N6-octanoyl-L-lysine. Octanoyl-[acp] + Glycine cleavage system H <=> [Glycine cleavage system H]-N6-octanoyl-L-lysine + Acyl-carrier protein (R12428, EC 2.3.1.181). Catalysed by lipoyl(octanoyl) transferase: lipB.
Step 4: [Glycine cleavage system H]-N6-octanoyl-L-lysine => Dihydrolipoylprotein. [Glycine cleavage system H]-N6-octanoyl-L-lysine + [Fe-S] cluster scaffold protein carrying a [4Fe-4S]2+ cluster + 2 S-Adenosyl-L-methionine + 2 Reduced [2Fe-2S] ferredoxin + 8 H+ <=> Dihydrolipoylprotein + [Fe-S] cluster scaffold protein + 2 Hydrogen sulfide + 4 Fe2+ + 2 L-Methionine + 2 5'-Deoxyadenosine + 2 Oxidized [2Fe-2S] ferredoxin (R12424, EC 2.8.1.8). Catalysed by lipoyl synthase: lipA.

## Reaction sequence 3
Step 1: Glycine + Lipoylprotein <=> [Protein]-S8-aminomethyldihydrolipoyllysine + CO2 (R03425, EC 1.4.4.2). Catalysed by glycine cleavage system P protein (glycine dehydrogenase): gcvP (NL528_30255).
Step 2: [Protein]-S8-aminomethyldihydrolipoyllysine + Tetrahydrofolate <=> Dihydrolipoylprotein + 5,10-Methylenetetrahydrofolate + Ammonia (R04125, EC 2.1.2.10). Catalysed by glycine cleavage system T protein (aminomethyltransferase): NL528_28915, gcvT (NL528_30245).
Step 3: Dihydrolipoylprotein <=> Lipoylprotein. Dihydrolipoylprotein + NAD+ <=> Lipoylprotein + NADH + H+ (R03815, EC 1.8.1.4). Catalysed by dihydrolipoyl dehydrogenase: lpdA.
Step 4: From the substrate of step 2: Glycine + Tetrahydrofolate => Ammonia + 5,10-Methylenetetrahydrofolate. Glycine + Tetrahydrofolate + NAD+ <=> 5,10-Methylenetetrahydrofolate + Ammonia + CO2 + NADH + H+ (R01221, EC 1.4.1.27). Catalysed by glycine cleavage system P protein (glycine dehydrogenase): gcvP; dihydrolipoyl dehydrogenase: lpdA; glycine cleavage system T protein (aminomethyltransferase): NL528_28915, gcvT; glycine cleavage system H protein: gcvH (NL528_30250).

## Further reactions
  Links Enzyme N6-(dihydrolipoyl)lysine + 2-Methylpropanoyl-CoA and [Dihydrolipoyllysine-residue (2-methylpropanoyl)transferase] S-(2-methylpropanoyl)dihydrolipoyllysine. 2-Methylpropanoyl-CoA + Enzyme N6-(dihydrolipoyl)lysine <=> CoA + [Dihydrolipoyllysine-residue (2-methylpropanoyl)transferase] S-(2-methylpropanoyl)dihydrolipoyllysine (R02662, EC 2.3.1.168). Catalysed by 2-oxoisovalerate dehydrogenase E2 component (dihydrolipoyl transacylase): NL528_11910.
  Links Enzyme N6-(dihydrolipoyl)lysine + (S)-2-Methylbutanoyl-CoA and [Dihydrolipoyllysine-residue (2-methylpropanoyl)transferase] S-(2-methylbutanoyl)dihydrolipoyllysine. (S)-2-Methylbutanoyl-CoA + Enzyme N6-(dihydrolipoyl)lysine <=> CoA + [Dihydrolipoyllysine-residue (2-methylpropanoyl)transferase] S-(2-methylbutanoyl)dihydrolipoyllysine (R03174, EC 2.3.1.168). Catalysed by 2-oxoisovalerate dehydrogenase E2 component (dihydrolipoyl transacylase): NL528_11910.
  Links Enzyme N6-(dihydrolipoyl)lysine + 3-Methylbutanoyl-CoA and [Dihydrolipoyllysine-residue (2-methylpropanoyl)transferase] S-(3-methylbutanoyl)dihydrolipoyllysine. 3-Methylbutanoyl-CoA + Enzyme N6-(dihydrolipoyl)lysine <=> CoA + [Dihydrolipoyllysine-residue (2-methylpropanoyl)transferase] S-(3-methylbutanoyl)dihydrolipoyllysine (R04097, EC 2.3.1.168). Catalysed by 2-oxoisovalerate dehydrogenase E2 component (dihydrolipoyl transacylase): NL528_11910.
  2-Oxoglutarate + Thiamin diphosphate => 3-Carboxy-1-hydroxypropyl-ThPP. 2-Oxoglutarate + Thiamin diphosphate <=> 3-Carboxy-1-hydroxypropyl-ThPP + CO2 (R00621, EC 1.2.4.2). Catalysed by 2-oxoglutarate dehydrogenase E1 component: NL528_02225.
  3-Carboxy-1-hydroxypropyl-ThPP + Enzyme N6-(lipoyl)lysine <=> [Dihydrolipoyllysine-residue succinyltransferase] S-succinyldihydrolipoyllysine + Thiamin diphosphate (R03316, EC 1.2.4.2). Catalysed by 2-oxoglutarate dehydrogenase E1 component: NL528_02225.
  Links Thiamin diphosphate + 3-Methyl-2-oxobutanoic acid and 2-Methyl-1-hydroxypropyl-ThPP. 3-Methyl-2-oxobutanoic acid + Thiamin diphosphate <=> 2-Methyl-1-hydroxypropyl-ThPP + CO2 (R07599, EC 1.2.4.4). Catalysed by 2-oxoisovalerate dehydrogenase E1 component subunit alpha: pdhA (NL528_11920); 2-oxoisovalerate dehydrogenase E1 component subunit beta: NL528_11915.
  Links 2-Methyl-1-hydroxypropyl-ThPP + Enzyme N6-(lipoyl)lysine and Thiamin diphosphate + [Dihydrolipoyllysine-residue (2-methylpropanoyl)transferase] S-(2-methylpropanoyl)dihydrolipoyllysine. 2-Methyl-1-hydroxypropyl-ThPP + Enzyme N6-(lipoyl)lysine <=> [Dihydrolipoyllysine-residue (2-methylpropanoyl)transferase] S-(2-methylpropanoyl)dihydrolipoyllysine + Thiamin diphosphate (R07600, EC 1.2.4.4). Catalysed by 2-oxoisovalerate dehydrogenase E1 component subunit alpha: pdhA; 2-oxoisovalerate dehydrogenase E1 component subunit beta: NL528_11915.
  Links Thiamin diphosphate + 4-Methyl-2-oxopentanoate and 3-Methyl-1-hydroxybutyl-ThPP. 4-Methyl-2-oxopentanoate + Thiamin diphosphate <=> 3-Methyl-1-hydroxybutyl-ThPP + CO2 (R07601, EC 1.2.4.4). Catalysed by 2-oxoisovalerate dehydrogenase E1 component subunit alpha: pdhA; 2-oxoisovalerate dehydrogenase E1 component subunit beta: NL528_11915.
  Links 3-Methyl-1-hydroxybutyl-ThPP + Enzyme N6-(lipoyl)lysine and Thiamin diphosphate + [Dihydrolipoyllysine-residue (2-methylpropanoyl)transferase] S-(3-methylbutanoyl)dihydrolipoyllysine. 3-Methyl-1-hydroxybutyl-ThPP + Enzyme N6-(lipoyl)lysine <=> [Dihydrolipoyllysine-residue (2-methylpropanoyl)transferase] S-(3-methylbutanoyl)dihydrolipoyllysine + Thiamin diphosphate (R07602, EC 1.2.4.4). Catalysed by 2-oxoisovalerate dehydrogenase E1 component subunit alpha: pdhA; 2-oxoisovalerate dehydrogenase E1 component subunit beta: NL528_11915.
  Links Thiamin diphosphate + (S)-3-Methyl-2-oxopentanoic acid and 2-Methyl-1-hydroxybutyl-ThPP. (S)-3-Methyl-2-oxopentanoic acid + Thiamin diphosphate <=> 2-Methyl-1-hydroxybutyl-ThPP + CO2 (R07603, EC 1.2.4.4). Catalysed by 2-oxoisovalerate dehydrogenase E1 component subunit alpha: pdhA; 2-oxoisovalerate dehydrogenase E1 component subunit beta: NL528_11915.
  Links 2-Methyl-1-hydroxybutyl-ThPP + Enzyme N6-(lipoyl)lysine and Thiamin diphosphate + [Dihydrolipoyllysine-residue (2-methylpropanoyl)transferase] S-(2-methylbutanoyl)dihydrolipoyllysine. 2-Methyl-1-hydroxybutyl-ThPP + Enzyme N6-(lipoyl)lysine <=> [Dihydrolipoyllysine-residue (2-methylpropanoyl)transferase] S-(2-methylbutanoyl)dihydrolipoyllysine + Thiamin diphosphate (R07604, EC 1.2.4.4). Catalysed by 2-oxoisovalerate dehydrogenase E1 component subunit alpha: pdhA; 2-oxoisovalerate dehydrogenase E1 component subunit beta: NL528_11915.
  [Dihydrolipoyllysine-residue succinyltransferase] S-glutaryldihydrolipoyllysine => Enzyme N6-(dihydrolipoyl)lysine + Glutaryl-CoA. Glutaryl-CoA + Enzyme N6-(dihydrolipoyl)lysine <=> CoA + [Dihydrolipoyllysine-residue succinyltransferase] S-glutaryldihydrolipoyllysine (R02571, EC 2.3.1.61). Catalysed by 2-oxoglutarate dehydrogenase E2 component (dihydrolipoamide succinyltransferase): odhB (NL528_02230).
  [Dihydrolipoyllysine-residue succinyltransferase] S-succinyldihydrolipoyllysine => Succinyl-CoA + Enzyme N6-(dihydrolipoyl)lysine. Succinyl-CoA + Enzyme N6-(dihydrolipoyl)lysine <=> CoA + [Dihydrolipoyllysine-residue succinyltransferase] S-succinyldihydrolipoyllysine (R02570, EC 2.3.1.61). Catalysed by 2-oxoglutarate dehydrogenase E2 component (dihydrolipoamide succinyltransferase): odhB.

This pathway is Lipoic acid metabolism - Bradyrhizobium sp. Ash2021.
KEGG pathway braa00785
Class: Metabolism > Metabolism of cofactors and vitamins

## Modules complete in this genome
  Glycine cleavage system (M00621)
  Pyruvate oxidation, pyruvate => acetyl-CoA (M00307)
  Lipoic acid biosynthesis, plants and bacteria, octanoyl-ACP => dihydrolipoyl-E2/H (M00881)
